Klebsiella (TobyL98/RP2_gutFBA): Energy metabolism
Organism: Klebsiella pneumoniae subsp. pneumoniae MGH 78578
24 reactions and 59 genes.

- 4 proton [extracellular space] + hydrogenphosphate [cytosol] + ADP [cytosol] => Water [cytosol] + 3 proton [cytosol] + ATP [cytosol]. ATP synthase (four protons for one ATP), encoded by 272620.3.peg.4178 and 272620.3.peg.4179 and 272620.3.peg.4180 and 272620.3.peg.4181 and 272620.3.peg.4182 and 272620.3.peg.4183 and 272620.3.peg.4184 and 272620.3.peg.4185 and 272620.3.peg.4186.
- 2 proton [cytosol] + 0.5 O2 [cytosol] + Ubiquinol-8 [cytosol] => Water [cytosol] + 2 proton [extracellular space] + Ubiquinone-8 [cytosol]. cytochrome oxidase bd (ubiquinol-8: 2 protons), encoded by (272620.3.peg.395 and 272620.3.peg.396 and 272620.3.peg.397 and 272620.3.peg.398) or 272620.3.peg.744 or (272620.3.peg.752 and 272620.3.peg.753) or (272620.3.peg.935 and 272620.3.peg.936).
- 3 proton [cytosol] + Formate [cytosol] + Ubiquinone-8 [cytosol] => 2 proton [extracellular space] + carbon dioxide [cytosol] + Ubiquinol-8 [cytosol]. formate dehydrogenase (quinone-8: 2 protons) (EC 1.2.2.1), encoded by (272620.3.peg.1875 and 272620.3.peg.1876 and 272620.3.peg.1878 and 272620.3.peg.2102 and 272620.3.peg.4227 and 272620.3.peg.4228 and 272620.3.peg.4230) or (272620.3.peg.1875 and 272620.3.peg.1876 and 272620.3.peg.1878 and 272620.3.peg.4227 and 272620.3.peg.4228 and 272620.3.peg.4230 and 272620.3.peg.4500).
- O2 + Reduced FMN + Isethionic acid => Water + proton + Sulfite + FMN + glycolaldehyde in the cytosol. FMNH2-dependent monooxygenase (EC 1.14.14.5), encoded by 272620.3.peg.2123 or 272620.3.peg.3149 or 272620.3.peg.989.
- O2 + Reduced FMN + methanesulfonate => Water + proton + formaldehyde + Sulfite + FMN in the cytosol. FMNH2-dependent monooxygenase (methanesulfonate) (EC 1.14.14.34, 1.14.14.5, 1.14.14.), encoded by 272620.3.peg.2123 or 272620.3.peg.3149 or 272620.3.peg.989.
- O2 + Reduced FMN + ethanesulfonate => Water + proton + acetaldehyde + Sulfite + FMN in the cytosol. FMNH2-dependent monooxygenase (ethanesulfonate), encoded by 272620.3.peg.2123 or 272620.3.peg.3149 or 272620.3.peg.989.
- O2 + Reduced FMN + butanesulfonate => Water + proton + Sulfite + FMN + Butanal in the cytosol. FMNH2-dependent monooxygenase (butanesulfonate) (EC 1.14.14.5), encoded by 272620.3.peg.2123 or 272620.3.peg.3149 or 272620.3.peg.989.
- O2 + Reduced FMN + hexanesulfonate => Water + proton + Sulfite + FMN + hexanal in the cytosol. FMN-dependent monooxygenase (hexanesulfonate), encoded by 272620.3.peg.2123 or 272620.3.peg.3149 or 272620.3.peg.989.
- O2 + Reduced FMN + sulfoacetate => Water + proton + glyoxylate + Sulfite + FMN in the cytosol. FMNH2-dependent monooxygenase (sulfoacetate), encoded by 272620.3.peg.2123 or 272620.3.peg.3149 or 272620.3.peg.989.
- Nicotinamide adenine dinucleotide phosphate + Reduced ferredoxin <=> proton + Nicotinamide adenine dinucleotide phosphate - reduced + Oxidized ferredoxin in the cytosol. ferredoxin oxidoreductase, encoded by 272620.3.peg.4042.
- 2 proton [cytosol] + Ubiquinone-8 [cytosol] + Hydrogen [cytosol] => 2 proton [extracellular space] + Ubiquinol-8 [cytosol]. hydrogenase (ubiquinone-8: 2 protons), encoded by 272620.3.peg.3055 and 272620.3.peg.3056 and 272620.3.peg.3057 and 272620.3.peg.3058 and 272620.3.peg.3059 and 272620.3.peg.752.
- proton + Nicotinamide adenine dinucleotide - reduced + Ubiquinone-8 => Nicotinamide adenine dinucleotide + Ubiquinol-8 in the cytosol. NADH dehydrogenase (ubiquinone-8 ), encoded by 272620.3.peg.1123.
- 4.5 proton [cytosol] + Nicotinamide adenine dinucleotide - reduced [cytosol] + Ubiquinone-8 [cytosol] => Nicotinamide adenine dinucleotide [cytosol] + 3.5 proton [extracellular space] + Ubiquinol-8 [cytosol]. NADH dehydrogenase (ubiquinone-8 & 3.5 protons) (EC 1.6.5.3), encoded by 272620.3.peg.2674 and 272620.3.peg.2675 and 272620.3.peg.2676 and 272620.3.peg.2677 and 272620.3.peg.2678 and 272620.3.peg.2679 and 272620.3.peg.2680 and 272620.3.peg.2681 and 272620.3.peg.2682 and 272620.3.peg.2683 and 272620.3.peg.2684 and 272620.3.peg.2685 and 272620.3.peg.2686.
- 5 proton + 3 Nicotinamide adenine dinucleotide - reduced + Nitrite => 2 Water + 3 Nicotinamide adenine dinucleotide + Ammonium in the cytosol. nitrite Reductase (NADH) (EC 1.7.1.15, 1.7.1.4), encoded by 272620.3.peg.2235 and 272620.3.peg.2236 and 272620.3.peg.3794 and 272620.3.peg.3795.
- 5 proton + 3 Nicotinamide adenine dinucleotide phosphate - reduced + Nitrite => 2 Water + 3 Nicotinamide adenine dinucleotide phosphate + Ammonium in the cytosol. Nitrite reductase (NADP) (EC 1.7.1.4), encoded by 272620.3.peg.2236 or (272620.3.peg.3794 and 272620.3.peg.3795).
- 2 proton [cytosol] + 0.5 O2 [cytosol] + Menaquinol 8 [cytosol] => Water [cytosol] + 2 proton [extracellular space] + Menaquinone 8 [cytosol]. cytochrome oxidase bd (menaquinol-8: 2 protons), encoded by (272620.3.peg.395 and 272620.3.peg.396 and 272620.3.peg.397 and 272620.3.peg.398) or 272620.3.peg.744 or (272620.3.peg.752 and 272620.3.peg.753).
- proton + Nicotinamide adenine dinucleotide - reduced + Menaquinone 8 => Nicotinamide adenine dinucleotide + Menaquinol 8 in the cytosol. NADH dehydrogenase (menaquinone-8 & 0 protons), encoded by 272620.3.peg.1123.
- Menaquinol 8 + Dimethyl sulfoxide => Water + Menaquinone 8 + Dimethyl sulfide in the cytosol. Dimethyl sulfoxide reductase (Menaquinol 8), encoded by (272620.3.peg.1589 and 272620.3.peg.1590 and 272620.3.peg.1591) or (272620.3.peg.943 and 272620.3.peg.944 and 272620.3.peg.945).
- proton [extracellular space] + Menaquinol 8 [cytosol] + Trimethylamine N-oxide [extracellular space] <=> Menaquinone 8 [cytosol] + Water [extracellular space] + trimethylamine [extracellular space]. Trimethylamine N-oxide reductase menaquinol 8 (extracellular), no gene assigned.
- proton + Menaquinol 8 + Trimethylamine N-oxide => Water + Menaquinone 8 + trimethylamine in the cytosol. Trimethylamine N-oxide reductase (menaquinol 8), encoded by (272620.3.peg.1589 and 272620.3.peg.1590 and 272620.3.peg.1591) or (272620.3.peg.943 and 272620.3.peg.944 and 272620.3.peg.945).
- 2-Demethylmenaquinol 8 + Dimethyl sulfoxide => Water + 2-Demethylmenaquinone 8 + Dimethyl sulfide in the cytosol. Dimethyl sulfoxide reductase (Demethylmenaquinol 8), encoded by (272620.3.peg.1589 and 272620.3.peg.1590 and 272620.3.peg.1591) or (272620.3.peg.943 and 272620.3.peg.944 and 272620.3.peg.945).
- proton + Nicotinamide adenine dinucleotide - reduced + 2-Demethylmenaquinone 8 => Nicotinamide adenine dinucleotide + 2-Demethylmenaquinol 8 in the cytosol. NADH dehydrogenase (demethylmenaquinone-8 & 0 protons), encoded by 272620.3.peg.1123.
- proton + 2-Demethylmenaquinol 8 + Trimethylamine N-oxide => Water + 2-Demethylmenaquinone 8 + trimethylamine in the cytosol. Trimethylamine N-oxide reductase (demethylmenaquinol 8), encoded by (272620.3.peg.1589 and 272620.3.peg.1590 and 272620.3.peg.1591) or (272620.3.peg.943 and 272620.3.peg.944 and 272620.3.peg.945).
- proton [extracellular space] + 2-Demethylmenaquinol 8 [cytosol] + Trimethylamine N-oxide [extracellular space] => 2-Demethylmenaquinone 8 [cytosol] + Water [extracellular space] + trimethylamine [extracellular space]. Trimethylamine-N-oxide reductase (2-demethylmenaquinone), no gene assigned.

Genes: 272620.3.peg.4178, 272620.3.peg.4179, 272620.3.peg.4180, 272620.3.peg.4181, 272620.3.peg.4182, 272620.3.peg.4183, 272620.3.peg.4184, 272620.3.peg.4185, 272620.3.peg.4186, 272620.3.peg.395, 272620.3.peg.396, 272620.3.peg.397, 272620.3.peg.398, 272620.3.peg.744, 272620.3.peg.752, 272620.3.peg.753, 272620.3.peg.935, 272620.3.peg.936, 272620.3.peg.1589, 272620.3.peg.1590, 272620.3.peg.1591, 272620.3.peg.943, 272620.3.peg.944, 272620.3.peg.945, 272620.3.peg.1875, 272620.3.peg.1876, 272620.3.peg.1878, 272620.3.peg.2102, 272620.3.peg.4227, 272620.3.peg.4228, 272620.3.peg.4230, 272620.3.peg.4500, 272620.3.peg.2123, 272620.3.peg.3149, 272620.3.peg.989, 272620.3.peg.4042, 272620.3.peg.3055, 272620.3.peg.3056, 272620.3.peg.3057, 272620.3.peg.3058, 272620.3.peg.3059, 272620.3.peg.1123, 272620.3.peg.2674, 272620.3.peg.2675, 272620.3.peg.2676, 272620.3.peg.2677, 272620.3.peg.2678, 272620.3.peg.2679, 272620.3.peg.2680, 272620.3.peg.2681, 272620.3.peg.2682, 272620.3.peg.2683, 272620.3.peg.2684, 272620.3.peg.2685, 272620.3.peg.2686, 272620.3.peg.2235, 272620.3.peg.2236, 272620.3.peg.3794, 272620.3.peg.3795